propanoyl CoA degradation I in an organism or community that the file does not name
Subsystem of BY (cumbof/muODE), a genome-scale metabolic model of an organism or community that the file does not name. It holds 4 reactions and 3 genes.

- L-methylmalonyl-CoA <=> Succinyl-CoA in the cytosol. (R)-Methylmalonyl-CoA CoA-carbonylmutase (EC 5.4.99.2), encoded by CM170637_1_5002.
- ATP + H2CO3 + Propionyl-CoA => Phosphate + H+ + ADP + D-methylmalonyl-CoA in the cytosol. Propanoyl-CoA:carbon-dioxide ligase (ADP-forming) (EC 6.4.1.3), encoded by CM170637_1_2617 or CM170637_1_3152.
- L-methylmalonyl-CoA <=> D-methylmalonyl-CoA in the cytosol. Methylmalonyl-CoA epimerase (EC 5.1.99.1), no gene assigned.
- 4 H+ + ATP + H2CO3 + Butyryl-CoA => Phosphate + ADP + Ethylmalonyl-CoA in the cytosol. butanoyl-CoA:carbon-dioxide ligase (ADP-forming) (EC 6.4.1.3), encoded by CM170637_1_2617 or CM170637_1_3152.

Genes: CM170637_1_5002, CM170637_1_2617, CM170637_1_3152